iGC535 (cristalzucsd/Nitrosomonaseuropaea): Folate Metabolism
Organism: an organism or community that the file does not name
10 reactions and 13 genes.
The model file names no subsystems; reactions are grouped by the subsystem or pathway that their identifiers have in BiGG, VMH, KEGG or MetaCyc, so a group may be only a fragment of its pathway.

1. Folate reductase (FOLR2), EC 1.5.1.3
   Folate + NADPH -> 7,8-Dihydrofolate + NADP+  (cytosol)
   Genes: ALW85_RS02990

2. Formate-tetrahydrofolate ligase (FTHFLi), EC 6.3.4.3
   ATP + Formate + 5,6,7,8-Tetrahydrofolate -> 10-Formyltetrahydrofolate + ADP + Phosphate  (cytosol)
   Genes: ALW85_RS01910

3. Methenyltetrahydrofolate cyclohydrolase (MTHFC), EC 1.5.1.15, 3.5.4.9
   H2O + 5,10-Methenyltetrahydrofolate <-> 10-Formyltetrahydrofolate + H+  (cytosol)
   Genes: ALW85_RS01910

4. Glycine Cleavage System (GLYCL), EC 1.4.4.2, 1.8.1.4, 2.1.2.10
   Glycine + NAD+ + 5,6,7,8-Tetrahydrofolate -> CO2 + 5,10-Methylenetetrahydrofolate + NADH + Ammonium  (cytosol)
   Genes: ALW85_RS04040 or ALW85_RS11260 or ALW85_RS12095 or (ALW85_RS03200 and ALW85_RS03205) or ALW85_RS03210

5. Methylenetetrahydrofolate dehydrogenase (NADP) (MTHFD), EC 1.5.1.5
   5,10-Methylenetetrahydrofolate + NADP+ <-> 5,10-Methenyltetrahydrofolate + NADPH  (cytosol)
   Genes: ALW85_RS01910

6. Tetrahydrofolate aminomethyltransferase (THFAT), EC 2.1.2.10
   H2O + 5,10-Methenyltetrahydrofolate -> 5-Formyltetrahydrofolate + H+  (cytosol)
   Genes: ALW85_RS03190

7. 5,10-methylenetetrahydrofolate reductase (NADH) (MTHFR2), EC 1.5.1.20
   2 H+ + 5,10-Methylenetetrahydrofolate + NADH -> 5-Methyltetrahydrofolate + NAD+  (cytosol)
   Genes: ALW85_RS03460

8. 2-amino-4-hydroxy-6-hydroxymethyldihydropteridine diphosphokinase (HPPK)
   2 Amino 4 hydroxy 6 hydroxymethyl 7 8 dihydropteridine + ATP -> 2 Amino 4 hydroxy 6 hydroxymethyl 7 8 dihydropteridine diphosphate + AMP + H+  (cytosol)
   Genes: ALW85_RS00400

9. TetrahydrofolateL glutamate gamma ligase  ADP forming (THFGLUS), EC 6.3.2.17
   ATP + L-Glutamate + 5,6,7,8-Tetrahydrofolate <-> ADP + H+ + Phosphate + Tetrahydrofolyl Glu 2  (cytosol)
   Genes: ALW85_RS03635

10. Glycolaldehyde dehydrogenase (GCALDD), EC 1.2.1.21
   Glycolaldehyde + H2O + NAD+ -> Glycolate + 2 H+ + NADH  (cytosol)
   Genes: ALW85_RS10410

Genes: ALW85_RS02990, ALW85_RS01910, ALW85_RS04040, ALW85_RS11260, ALW85_RS12095, ALW85_RS03200, ALW85_RS03205, ALW85_RS03210, ALW85_RS00400, ALW85_RS03635, ALW85_RS03460, ALW85_RS03190, ALW85_RS10410